Steroid biosynthesis - Rhodococcus opacus B4
KEGG pathway rop00100
Organism: Rhodococcus opacus B4 (Prokaryotes > Bacteria > Actinomycetota > Rhodococcus)
Genes are placed on KEGG's reference pathway by orthology. The organism may not use every step.
Class: Metabolism > Lipid metabolism

Reactions:
* Obtusifoliol => 4alpha-Methyl-5alpha-ergosta-8,14,24(28)-trien-3beta-ol. Obtusifoliol + 3 [Reduced NADPH---hemoprotein reductase] + 3 Oxygen <=> 4alpha-Methyl-5alpha-ergosta-8,14,24(28)-trien-3beta-ol + Formate + 3 [Oxidized NADPH---hemoprotein reductase] + 4 H2O (R05731, EC 1.14.14.154). Catalysed by sterol 14alpha-demethylase: cyp51 (ROP_47700).
* Lanosterol => 4,4-Dimethyl-5alpha-cholesta-8,14,24-trien-3beta-ol. Lanosterol + 3 [Reduced NADPH---hemoprotein reductase] + 3 Oxygen <=> 4,4-Dimethyl-5alpha-cholesta-8,14,24-trien-3beta-ol + Formate + 3 [Oxidized NADPH---hemoprotein reductase] + 4 H2O (R05640, EC 1.14.14.154). Catalysed by sterol 14alpha-demethylase: cyp51.
* Lanosterol => 4,4-Dimethyl-5alpha-cholesta-8,14,24-trien-3beta-ol. Lanosterol + 6 Reduced ferredoxin + 6 H+ + 3 Oxygen <=> 4,4-Dimethyl-5alpha-cholesta-8,14,24-trien-3beta-ol + Formate + 6 Oxidized ferredoxin + 4 H2O (R12323, EC 1.14.15.36). Catalysed by sterol 14alpha-demethylase: cyp51.
